EMBL GEMs Bacteroides cellulosilyticus WH2: Central Metabolism
Organism: Bacteroides cellulosilyticus WH2
4 reactions and 6 genes.
The model file names no subsystems; reactions are grouped by the subsystem or pathway that their identifiers have in BiGG, VMH, KEGG or MetaCyc, so a group may be only a fragment of its pathway.

1. Fumarate reductase / succinate dehydrogenase (irreversible) (periplasmic, membrane potential dissipating) (FRD2rpp)
   Menaquinone 8 [cytosol] + Succinate [cytosol] + 2 H+ [periplasm] → Fumarate [cytosol] + 2 H+ [cytosol] + Menaquinol 8 [cytosol]
   Genes: INE78_RS03620 [WP_007211613_1] and WP_007211614.1 and WP_029426453.1

2. Isobutyryl-CoA mutase (IBTMr), EC 5.4.99.13
   Butanoyl-CoA ⇌ Isobutyryl-CoA  (cytosol)

3. Inositol 2-dehydrogenase (INS2D), EC 1.1.1.18
   Myo-Inositol + NAD+ → H+ + NADH + 2-Inosose  (cytosol)
   Genes: WP_007211167.1 or WP_007213178.1

4. Pyruvate,phosphate dikinase. (PPDK), EC 2.7.9.1
   ATP + Phosphate + Pyruvate → AMP + H+ + Phosphoenolpyruvate + Diphosphate  (cytosol)
   Genes: WP_029328406.1

Genes: INE78_RS03620, WP_007211614.1, WP_029426453.1, WP_007211167.1, WP_007213178.1, WP_029328406.1